SRR22360821_bin.11 (ParkinsonLab/Chicken_microbiome): 8-amino-7-oxononanoate biosynthesis IV
Organism: an organism or community that the file does not name
26 reactions and 3 genes.

1. Butyryl-[acyl-carrier protein]:malonyl-CoA C-acyltransferase(decarboxylating, oxoacyl- and enoyl-reducing) (rxn05322_c0), EC 1.3.1.9
   H+ + NADH + But-2-enoyl-[acyl-carrier protein] → NAD + Butyryl-ACP  (cytosol)
   Genes: k141_39341_2503_1790 or k141_70508_730_2

2. Tetradecanoyl-[acyl-carrier protein]:malonyl-CoA C-acyltransferase(decarboxylating, oxoacyl- and enoyl-reducing) (rxn05323_c0), EC 1.3.1.9
   H+ + NADH + (2E)-Tetradecenoyl-[acp] → NAD + Myristoyl-ACP  (cytosol)
   Genes: k141_39341_2503_1790 or k141_70508_730_2

3. Dodecanoyl-[acyl-carrier protein]:malonyl-CoA C-acyltransferase(decarboxylating, oxoacyl- and enoyl-reducing) (rxn05324_c0), EC 1.3.1.9
   H+ + NADH + (2E)-Dodecenoyl-[acp] → NAD + Dodecanoyl-ACP  (cytosol)
   Genes: k141_39341_2503_1790 or k141_70508_730_2

4. Octanoyl-[acyl-carrier protein]:malonyl-CoA C-acyltransferase(decarboxylating, oxoacyl- and enoyl-reducing) (rxn05325_c0), EC 1.3.1.9
   H+ + NADH + (2E)-Octenoyl-[acp] → NAD + Octanoyl-ACP  (cytosol)
   Genes: k141_39341_2503_1790 or k141_70508_730_2

5. Hexanoyl-[acyl-carrier protein]:malonyl-CoA C-acyltransferase(decarboxylating, oxoacyl- and enoyl-reducing) (rxn05326_c0), EC 1.3.1.9
   H+ + NADH + (2E)-Hexenoyl-[acp] → NAD + Hexanoyl-ACP  (cytosol)
   Genes: k141_39341_2503_1790 or k141_70508_730_2

6. Decanoyl-[acyl-carrier protein]:malonyl-CoA C-acyltransferase(decarboxylating, oxoacyl- and enoyl-reducing) (rxn05327_c0), EC 1.3.1.9
   H+ + NADH + (2E)-Decenoyl-[acp] → NAD + Decanoyl-ACP  (cytosol)
   Genes: k141_39341_2503_1790 or k141_70508_730_2

7. Hexadecanoyl-[acyl-carrier protein]:malonyl-CoA C-acyltransferase(decarboxylating, oxoacyl- and enoyl-reducing) (rxn05328_c0), EC 1.3.1.9
   H+ + NADH + (2E)-Hexadecenoyl-[acp] → NAD + hexadecanoyl-acp  (cytosol)
   Genes: k141_39341_2503_1790 or k141_70508_730_2

8. (3R)-3-Hydroxypalmitoyl-[acyl-carrier-protein]:NADP+ oxidoreductase (rxn05336_c0), EC 1.1.1.100
   NADP + R-3-hydroxypalmitoyl-acyl-carrierprotein- ⇌ H+ + NADPH + 3-oxohexadecanoyl-acp  (cytosol)
   Genes: k141_39341_891_160

9. (3R)-3-Hydroxyhexanoyl-[acyl-carrier-protein]:NADP+ oxidoreductase (rxn05337_c0), EC 1.1.1.100
   NADP + D-3-Hydroxyhexanoyl-[acp] ⇌ H+ + NADPH + 3-Oxohexanoyl-[acp]  (cytosol)
   Genes: k141_39341_891_160

10. (3R)-3-Hydroxydecanoyl-[acyl-carrier-protein]:NADP+ oxidoreductase (rxn05338_c0), EC 1.1.1.100
   H+ + NADPH + 3-oxodecanoyl-acp → NADP + (R)-3-Hydroxydecanoyl-[acyl-carrier protein]  (cytosol)
   Genes: k141_39341_891_160

11. (3R)-3-Hydroxybutanoyl-[acyl-carrier protein]:NADP+ oxidoreductase (rxn05339_c0), EC 1.1.1.100
   NADP + (R)-3-Hydroxybutanoyl-[acyl-carrier protein] ⇌ H+ + NADPH + Acetoacetyl-ACP  (cytosol)
   Genes: k141_39341_891_160

12. (3R)-3-Hydroxydodecanoyl-[acyl-carrier-protein]:NADP+ oxidoreductase (rxn05340_c0), EC 1.1.1.100
   NADP + D-3-Hydroxydodecanoyl-[acp] ⇌ H+ + NADPH + 3-oxododecanoyl-acp  (cytosol)
   Genes: k141_39341_891_160

13. (3R)-3-Hydroxyoctanoyl-[acyl-carrier-protein]:NADP+ oxidoreductase (rxn05341_c0), EC 1.1.1.100
   NADP + (R)-3-Hydroxyoctanoyl-[acyl-carrier protein] ⇌ H+ + NADPH + 3-oxooctanoyl-acp  (cytosol)
   Genes: k141_39341_891_160

14. (3R)-3-Hydroxytetradecanoyl-[acyl-carrier-protein]:NADP+ oxidoreductase (rxn05342_c0), EC 1.1.1.100
   NADP + HMA ⇌ H+ + NADPH + 3-oxotetradecanoyl-acp  (cytosol)
   Genes: k141_39341_891_160

15. acyl-[acyl-carrier-protein]:NAD+ oxidoreductase (rxn05994_c0), EC 1.3.1.9
   H+ + NADH + trans-2,3-Dehydroacyl-[acyl-carrier protein] → NAD + Acyl-[acyl-carrier protein]  (cytosol)
   Genes: k141_39341_2503_1790 or k141_70508_730_2

16. rxn07579 (rxn07579_c0), EC 1.3.1.9
   H+ + NADH + (2E)-Octadecenoyl-[acp] → NAD + Stearoyl-[acyl-carrier protein]  (cytosol)
   Genes: k141_39341_2503_1790 or k141_70508_730_2

17. 3-oxoacyl-[acyl-carrier-protein] reductase (n-C12:1) (rxn07987_c0), EC 1.1.1.100
   H+ + NADPH + 3-oxo-cis-dodec-5-enoyl-[acyl-carrier protein] ⇌ NADP + (R)-3-hydroxy-cis-dodec-5-enoyl-[acyl-carrier protein]  (cytosol)
   Genes: k141_39341_891_160

18. 3-oxoacyl-[acyl-carrier-protein] reductase (n-C14:1) (rxn07989_c0), EC 1.1.1.100
   H+ + NADPH + 3-oxo-cis-myristol-7-eoyl-[acyl-carrier protein] ⇌ NADP + (R)-3-hydroxy-cis-myristol-7-eoyl-[acyl-carrier protein]  (cytosol)
   Genes: k141_39341_891_160

19. 3-oxoacyl-[acyl-carrier-protein] reductase (n-C16:1) (rxn07991_c0), EC 1.1.1.100
   H+ + NADPH + 3-oxo-cis-palm-9-eoyl-[acyl-carrier protein] ⇌ NADP + (R)-3-hydroxy-cis-palm-9-eoyl-[acyl-carrier protein]  (cytosol)
   Genes: k141_39341_891_160

20. 3-oxoacyl-[acyl-carrier-protein] reductase (n-C18:0) (rxn07992_c0), EC 1.1.1.100
   H+ + NADPH + 3-Oxooctadecanoyl-[acyl-carrier protein] ⇌ NADP + R-3-Hydroxyoctadecanoyl-acyl-carrierprotein-  (cytosol)
   Genes: k141_39341_891_160

21. 3-oxoacyl-[acyl-carrier-protein] reductase (n-C18:1) (rxn07993_c0), EC 1.1.1.100
   H+ + NADPH + 3-oxo-cis-vacc-11-enoyl-[acyl-carrier protein] ⇌ NADP + (R)-3-hydroxy-cis-vacc-11-enoyl-[acyl-carrier protein]  (cytosol)
   Genes: k141_39341_891_160

22. enoyl-[acyl-carrier-protein] reductase (NADH) (n-C12:1) (rxn08386_c0), EC 1.3.1.9
   H+ + NADH + trans-3-cis-5-dodecenoyl-[acyl-carrier protein] ⇌ NAD + cis-dodec-5-enoyl-[acyl-carrier protein]  (cytosol)
   Genes: k141_39341_2503_1790 or k141_70508_730_2

23. enoyl-[acyl-carrier-protein] reductase (NADH) (n-C14:1) (rxn08390_c0), EC 1.3.1.9
   H+ + NADH + trans-3-cis-7-myristoleoyl-[acyl-carrier protein] ⇌ NAD + Tetradecenoyl-ACP  (cytosol)
   Genes: k141_39341_2503_1790 or k141_70508_730_2

24. trans hexadecenoyl-[acp] reductase (rxn08392_c0), EC 1.3.1.9
   H+ + NADH + (2E)-Hexadecenoyl-[acp] → NAD + Palmitoyl-ACP  (cytosol)
   Genes: k141_39341_2503_1790 or k141_70508_730_2

25. enoyl-[acyl-carrier-protein] reductase (NADH) (n-C16:1) (rxn08394_c0), EC 1.3.1.9
   H+ + NADH + trans-3-cis-9-palmitoleoyl-[acyl-carrier protein] ⇌ NAD + Hexadecenoyl-ACP  (cytosol)
   Genes: k141_39341_2503_1790 or k141_70508_730_2

26. enoyl-[acyl-carrier-protein] reductase (NADH) (n-C18:1) (rxn08398_c0), EC 1.3.1.9
   H+ + NADH + trans-3-cis-11-vacceoyl-[acyl-carrier protein] ⇌ NAD + Octadecenoyl-ACP  (cytosol)
   Genes: k141_39341_2503_1790 or k141_70508_730_2